SRR9206149.asm1 (Gibbons-Lab/2021_microbiome_course_data): Cysteine Metabolism
Organism: an organism or community that the file does not name
17 reactions and 24 genes.
The model file names no subsystems; reactions are grouped by the subsystem or pathway that their identifiers have in BiGG, VMH, KEGG or MetaCyc, so a group may be only a fragment of its pathway.

- 3-Sulfino-L-alanine + 2-Oxoglutarate + H+ ⇌ 3-Sulfinopyruvate + L-Glutamate in the cytosol. 3-sulfino-alanine transaminase (irreversible) (EC 2.6.1.1), encoded by k141_49_33 or k141_52_11.
- Cys Gly + H2O → L-Cysteine + Glycine in the cytosol. Alanyl aminopeptidase (cys-gly) (EC 3.4.11.1, 3.4.11.2, 3.4.11.23, 3.4.13.-, 3.4.13.18), encoded by k141_102_14 or k141_17_12 or k141_19_41 or (k141_118_48 and k141_62_61).
- L-Cysteine + H2O → Hydrogen sulfide + Ammonium + Pyruvate in the cytosol. Cysteine Desulfhydrase (EC 4.4.1.1, 4.4.1.28, 4.4.1.8), encoded by k141_132_22 or k141_49_112 or k141_49_17.
- O-Acetyl-L-serine + Hydrogen sulfide → Acetate + L-Cysteine + H+ in the cytosol. Cysteine synthase (EC 2.5.1.47, 2.5.1.65), encoded by k141_11_7 or k141_132_22 or k141_32_11.
- L-Cysteine ⇌ L-Alanine + Sulfur in the cytosol. Cysteine desulfurase, encoded by k141_152_9.
- 2-Oxoglutarate + L-Cysteine → L-Glutamate + Mercaptopyruvate in the cytosol. Cysteine transaminase (EC 2.6.1.1, 2.6.1.3), encoded by k141_140_32 or k141_49_33 or k141_52_11.
- O-Acetyl-L-serine + Hydrogen sulfide → Acetate + L-Cysteine + H+ in the cytosol. Cysteine synthase (EC 2.5.1.47, 2.5.1.65), encoded by k141_11_7.
- 3-Sulfino-L-alanine + 2-Oxoglutarate + H+ → 3-Sulfinopyruvate + L-Glutamate in the cytosol. ASPA2, encoded by k141_52_11.
- ATP + GTP + H2O + Sulfate → Adenosine 5'-phosphosulfate + GDP + Phosphate + Diphosphate in the cytosol. Sulfate adenyltransferase (EC 2.7.7.4), encoded by k141_119_16 and k141_119_17.
- Adenosine 5'-phosphosulfate + ATP → ADP + H+ + 3'-Phosphoadenylyl sulfate in the cytosol. Adenylyl-sulfate kinase (EC 2.7.1.25), encoded by k141_119_15 or k141_119_17 or (k141_119_16 and k141_119_17).
- 3'-Phosphoadenylyl sulfate + Reduced thioredoxin → 2 H+ + Adenosine 3',5'-bisphosphate + Sulfite + Oxidized thioredoxin in the cytosol. Phosphoadenylyl-sulfate reductase (thioredoxin) (EC 1.8.4.8), encoded by k141_112_45 or k141_37_32 or k141_61_162.
- H2O + Adenosine 3',5'-bisphosphate → AMP + Phosphate in the cytosol. 3',5'-bisphosphate nucleotidase (EC 3.1.3.7, 3.1.3.97), encoded by k141_119_13.
- 5 H+ + 3 NADPH + Sulfite → 3 H2O + Hydrogen sulfide + 3 NADP+ in the cytosol. Sulfite reductase (NADPH2) (EC 1.8.1.2), encoded by k141_27_3.
- Acetyl-CoA + L-Serine ⇌ O-Acetyl-L-serine + CoA in the cytosol. Serine O-acetyltransferase (EC 2.3.1.30), encoded by k141_53_1.
- O-Acetyl-L-serine + Reduced thioredoxin + Thiosulfate → Acetate + L-Cysteine + H+ + Sulfite + Oxidized thioredoxin in the cytosol. Cysteine synthase  Thiosulfate (EC 2.5.1.47, 2.5.1.49, 4.2.99.8), encoded by k141_11_7 or k141_132_22.
- O-Acetyl-L-serine + Thiosulfate → Acetate + S-Sulfo-L-cysteine in the cytosol. O-acetyl-L-serine sulfhydrylase (EC 2.5.1.47), encoded by k141_107_29 or k141_11_7.
- 2 Reduced glutathione + S-Sulfo-L-cysteine → L-Cysteine + Oxidized glutathione + H+ + Sulfite in the cytosol. S-sulfo-L-cysteine sulfite lyase, no gene assigned.